One subsystem of Pseudomonas_stutzeri_A1501__SEED_model (zhaoxin1010/zhaoxin), a genome-scale metabolic model of Stutzerimonas stutzeri A1501: 10 reactions and 12 genes.
The model file names no subsystems; reactions are grouped by the subsystem or pathway that their identifiers have in BiGG, VMH, KEGG or MetaCyc, so a group may be only a fragment of its pathway.

1. rxn04674, EC 2.1.1.-
   S-Adenosyl-L-methionine + Demethylphylloquinone → H+ + S-Adenosyl-homocysteine + Vitamin K1  (cytosol_0)
   Genes: fig|1111.5.peg.3425

2. 2-octaprenyl-6-hydroxyphenol methylase, EC 2.1.1.64
   S-Adenosyl-L-methionine + 2-Octaprenyl-6-hydroxyphenol ⇌ 2-Octaprenyl-6-methoxyphenol + H+ + S-Adenosyl-homocysteine  (cytosol_0)
   Genes: fig|1111.5.peg.843

3. 3-demethylubiquinone-9 3-o-methyltransferase, EC 2.1.1.64
   2-Octaprenyl-3-methyl-5-hydroxy-6-methoxy-1,4-benzoquinone + S-Adenosyl-L-methionine ⇌ Ubiquinone-8 + S-Adenosyl-homocysteine  (cytosol_0)
   Genes: fig|1111.5.peg.843

4. L-Tyrosine:2-oxoglutarate aminotransferase, EC 2.6.1.5
   2-Oxoglutarate + L-Tyrosine ⇌ p-hydroxyphenylpyruvate + L-Glutamate  (cytosol_0)
   Genes: fig|1111.5.peg.1149 or (fig|1111.5.peg.87 and fig|1111.5.peg.2712)

5. rxn03397_c0, EC 2.1.1.-
   S-Adenosyl-L-methionine + 2-Octaprenyl-6-methoxy-1,4-benzoquinone → H+ + 2-Octaprenyl-3-methyl-6-methoxy-1,4-benzoquinone + S-Adenosyl-homocysteine  (cytosol_0)
   Genes: fig|1111.5.peg.3425

6. 2-Octaprenyl-3-methyl-6-methoxy-1,4-benzoquinone ,NADPH2:oxygen, EC 1.14.13.-
   2-Octaprenyl-3-methyl-6-methoxy-1,4-benzoquinone + O2 + NADPH → NADP + H2O + 2-Octaprenyl-3-methyl-5-hydroxy-6-methoxy-1,4-benzoquinone  (cytosol_0)
   Genes: fig|1111.5.peg.3685

7. chorismate pyruvate-lyase (4-hydroxybenzoate-forming), EC 4.1.3.40
   Chorismate → 4-Hydroxybenzoate + Pyruvate  (cytosol_0)
   Genes: fig|1111.5.peg.3792

8. Hydroxybenzoate octaprenyltransferase, EC 2.5.1.-
   4-Hydroxybenzoate + Farnesylfarnesylgeraniol → 3-Octaprenyl-4-hydroxybenzoate + PPi  (cytosol_0)
   Genes: fig|1111.5.peg.3791

9. Octaprenyl-hydroxybenzoate decarboxylase, EC 4.1.1.-
   3-Octaprenyl-4-hydroxybenzoate + H+ → CO2 + 2-Octaprenylphenol  (cytosol_0)
   Genes: fig|1111.5.peg.3468 or fig|1111.5.peg.1833

10. rxn03394, EC 1.14.13.-
   H+ + O2 + 2-Octaprenylphenol + NADPH → NADP + H2O + 2-Octaprenyl-6-hydroxyphenol  (cytosol_0)
   Genes: fig|1111.5.peg.3420 or fig|1111.5.peg.3053

Subsystem: Ubiquinone and other terpenoid-quinone biosynthesis